SRR22360842_bin.8 (ParkinsonLab/Chicken_microbiome): benzoyl-CoA biosynthesis
Organism: an organism or community that the file does not name
19 reactions and 3 genes.

reaction | equation | compartment | EC | gene rule | PMID
Succinyl-CoA:acetyl-CoA C-acyltransferase | CoA + 3-Oxoadipyl-CoA → Acetyl-CoA + Succinyl-CoA | cytosol | 2.3.1.9, 2.3.1.16 | k141_32401_769_1869 or k141_6419_215_1408 | -
acetyl-CoA:propanoyl-CoA 2-C-acetyltransferase | Acetyl-CoA + Propionyl-CoA ⇌ CoA + 2-Methylacetoacetyl-CoA | cytosol | 2.3.1.9, 2.3.1.16 | k141_32401_766_1869 or k141_6419_215_1408 | -
butanoyl-CoA:acetyl-CoA C-butanoyltransferase | Acetyl-CoA + Butyryl-CoA ⇌ CoA + 3-Oxohexanoyl-CoA | cytosol | 2.3.1.9, 2.3.1.16 | k141_32401_766_1869 or k141_6419_215_1408 | -
Octanoyl-CoA:acetyl-CoA C-acyltransferase | Acetyl-CoA + Octanoyl-CoA ⇌ CoA + 3-Oxodecanoyl-CoA | cytosol | 2.3.1.9, 2.3.1.16 | k141_32401_766_1869 or k141_6419_215_1408 | -
myristoyl-CoA:acetylCoA C-myristoyltransferase | Acetyl-CoA + Myristoyl-CoA ⇌ CoA + 3-Oxopalmitoyl-CoA | cytosol | 2.3.1.9, 2.3.1.16 | k141_32401_766_1869 or k141_6419_215_1408 | -
Decanoyl-CoA:acetyl-CoA C-acyltransferase | Acetyl-CoA + Decanoyl-CoA ⇌ CoA + 3-Oxododecanoyl-CoA | cytosol | 2.3.1.9, 2.3.1.16 | k141_32401_766_1869 or k141_6419_215_1408 | -
Hexanoyl-CoA:acetyl-CoA C-acyltransferase | Acetyl-CoA + Hexanoyl-CoA ⇌ CoA + 3-Oxooctanoyl-CoA | cytosol | 2.3.1.9, 2.3.1.16 | k141_32401_766_1869 or k141_6419_215_1408 | -
rxn03796 | CoA + Benzoyl acetyl-CoA ⇌ H+ + Acetyl-CoA + Benzoyl-CoA | cytosol | 2.3.1.9, 2.3.1.16 | k141_32401_766_1869 or k141_6419_215_1408 | -
Acyl-CoA:acetyl-CoA C-acyltransferase | Acetyl-CoA + Acyl-CoA ⇌ CoA + 3-Oxoacyl-CoA | cytosol | 2.3.1.9, 2.3.1.16 | k141_32401_766_1869 or k141_6419_215_1408 | -
Lauroyl-CoA:acetyl-CoA C-acyltransferase | Acetyl-CoA + Lauroyl-CoA ⇌ CoA + 3-Oxotetradecanoyl-CoA | cytosol | 2.3.1.9, 2.3.1.16 | k141_32401_766_1869 or k141_6419_215_1408 | -
rxn07681 | Acetyl-CoA + OPC6-CoA ⇌ CoA + 3-Oxo-OPC8-CoA | cytosol | 2.3.1.9, 2.3.1.16 | k141_32401_766_1869 or k141_6419_215_1408 | -
rxn07685 | Acetyl-CoA + OPC4-CoA ⇌ CoA + 3-Oxo-OPC6-CoA | cytosol | 2.3.1.9, 2.3.1.16 | k141_32401_766_1869 or k141_6419_215_1408 | -
rxn07689 | Acetyl-CoA + (+)-7-Isojasmonic acid CoA ⇌ CoA + 3-Oxo-OPC4-CoA | cytosol | 2.3.1.9, 2.3.1.16 | k141_32401_766_1869 or k141_6419_215_1408 | -
rxn07727 | Acetyl-CoA + (4Z,7Z,10Z,13Z,16Z,19Z)-Docosahexaenoyl-CoA ⇌ CoA + (6Z,9Z,12Z,15Z,18Z,21Z)-3-Oxotetracosahexa-6,9,12,15,18,21-enoyl-CoA | cytosol | 2.3.1.9, 2.3.1.16 | k141_32401_766_1869 or k141_6419_215_1408 | -
rxn07743 | Acetyl-CoA + (4Z,7Z,10Z,13Z,16Z)-Docosapentaenoyl-CoA ⇌ CoA + (6Z,9Z,12Z,15Z,18Z)-3-Oxotetracosapenta-6,9,12,15,18-enoyl-CoA | cytosol | 2.3.1.9, 2.3.1.16 | k141_32401_766_1869 or k141_6419_215_1408 | -
7-methyl-3-oxo-6-octenoyl-CoA:acetyl-CoA C-acyltransferase | CoA + 7-Methyl-3-oxo-6-octenoyl-CoA ⇌ Acetyl-CoA + 5-Methylhex-4-enoyl-CoA | cytosol | 2.3.1.9, 2.3.1.16 | k141_32401_766_1869 or k141_6419_215_1408 | -
3-methylcrotonyl-CoA:acetyl-CoA C-acyltransferase | CoA + 5-Methyl-3-oxo-4-hexenoyl-CoA ⇌ H+ + Acetyl-CoA + Dimethylacryloyl-CoA | cytosol | 2.3.1.9, 2.3.1.16 | k141_32401_766_1869 or k141_6419_215_1408 | -
acetyl-CoA C-acyltransferase, putative / 3-ketoacyl-CoA thiolase, putative | CoA + 3alpha,7alpha-Dihydroxy-5beta-24-oxocholestanoyl-CoA → Propionyl-CoA + Chenodeoxyglycocholoyl-CoA | cytosol | 2.3.1.9, 2.3.1.16 | k141_32401_766_1869 or k141_6419_215_1408 | -
3-ketoacyl-CoA thiolase | CoA + 3-Oxostearoyl-CoA → H+ + Acetyl-CoA + Palmitoyl-CoA | cytosol | 2.3.1.9, 2.3.1.16 | k141_32401_766_1869 or k141_6419_215_1408 | -

Genes: k141_32401_769_1869, k141_6419_215_1408, k141_32401_766_1869